One subsystem of AGORA 1.03 Bacillus cereus AH187 (F4810/72), a genome-scale metabolic model of Bacillus cereus AH187 (F4810/72): 14 reactions and 16 genes.

- D-Erythrose 4-phosphate + H2O + Phosphoenolpyruvate => 2-Dehydro-3-deoxy-D-arabino-heptonate 7-phosphate + phosphate in the cytosol. 3-deoxy-D-arabino-heptulosonate 7-phosphate synthetase (EC 2.5.1.54), encoded by 6666666.58844.peg.3184.
- 2-Dehydro-3-deoxy-D-arabino-heptonate 7-phosphate => 3-Dehydroquinate + phosphate in the cytosol. 3-dehydroquinate synthase (EC 4.2.3.4), encoded by 6666666.58844.peg.1870.
- 3-Dehydroquinate => 3-Dehydroshikimate + H2O in the cytosol. 3-dehydroquinate dehydratase, irreversible (EC 4.2.1.10), encoded by 6666666.58844.peg.4489.
- 3-Dehydroshikimate + H+ + NADPH <=> NADP+ + Shikimate in the cytosol. shikimate dehydrogenase (EC 1.1.1.25, 1.1.1.282), encoded by 6666666.58844.peg.4624.
- ATP + Shikimate => ADP + H+ + Shikimate 5-phosphate in the cytosol. shikimate kinase (EC 2.7.1.71), encoded by 6666666.58844.peg.4525.
- Phosphoenolpyruvate + Shikimate 5-phosphate <=> 5-O-(1-Carboxyvinyl)-3-phosphoshikimate + phosphate in the cytosol. 3-phosphoshikimate 1-carboxyvinyltransferase (EC 2.5.1.19), encoded by 6666666.58844.peg.3180.
- 5-O-(1-Carboxyvinyl)-3-phosphoshikimate => chorismate + phosphate in the cytosol. chorismate synthase (EC 4.2.3.5), encoded by 6666666.58844.peg.1869 or 6666666.58844.peg.3183.
- chorismate => Prephenate in the cytosol. chorismate mutase (EC 5.4.99.5), encoded by 6666666.58844.peg.3184.
- L-Arogenate + Oxaloacetate <=> L-aspartate(1-) + Prephenate in the cytosol. L-arogenate:2-oxoglutarate aminotransferase, encoded by 6666666.58844.peg.1871 or 6666666.58844.peg.1901 or 6666666.58844.peg.3182.
- H+ + Prephenate => CO2 + H2O + keto-phenylpyruvate in the cytosol. prephenate dehydratase (EC 4.2.1.51, 4.2.1.91), encoded by 6666666.58844.peg.4724.
- 2-Oxoglutarate + L-phenylalanine <=> L-glutamate(1-) + keto-phenylpyruvate in the cytosol. Phenylalanine Transaminase (EC 2.6.1.1, 2.6.1.5, 2.6.1.57), encoded by 405534.9.peg.1860 or 405534.9.peg.3189.
- O2 + keto-phenylpyruvate => 2-Hydroxyphenylacetate + CO2 in the cytosol. Phenylpyruvate:Oxygen Oxidoreductase (Hydroxylating, Decarboxylating) (EC 1.13.11.27), encoded by 6666666.58844.peg.556.
- O2 + L-phenylalanine + 5,6,7,8-tetrahydrobiopterin => 6,7-dihydrobiopterin + H2O + L-tyrosine in the cytosol. L-Phenylalanine,tetrahydrobiopterin:oxygen oxidoreductase, encoded by 6666666.58844.peg.4646.
- O2 + L-phenylalanine + 5,6,7,8-tetrahydrobiopterin => 4a-hydroxytetrahydrobiopterin + L-tyrosine in the cytosol. L-Phenylalanine, Tetrahydrobiopterin:Oxygen Oxidoreductase (4-Hydroxylating), encoded by 6666666.58844.peg.4646.

Genes: 6666666.58844.peg.3184, 6666666.58844.peg.1869, 6666666.58844.peg.3183, 6666666.58844.peg.1870, 6666666.58844.peg.4489, 6666666.58844.peg.1871, 6666666.58844.peg.1901, 6666666.58844.peg.3182, 6666666.58844.peg.4646, 405534.9.peg.1860, 405534.9.peg.3189, 6666666.58844.peg.4724, 6666666.58844.peg.556, 6666666.58844.peg.3180, 6666666.58844.peg.4624, 6666666.58844.peg.4525

Subsystem: Phenylalanine metabolism